AGORA 1.03 Clostridium glycolicum ATCC 14880 = DSM 1288: Glycerophospholipid metabolism (part 2 of 2)
Organism: Clostridium glycolicum ATCC 14880 = DSM 1288
156 reactions and 29 genes.

83. isotetradecanoyl-phosphatidate cytidylyltransferase (DASYNI14)
   CTP + H+ + 1,2-diisotetradecanoyl-sn-glycerol 3-phosphate (12-methyl-tridecanoyl, iso-C14) => CDP-1,2-diisotetradecanoylglycerol (12-methyl-tridecanoyl, iso-C14) + Diphosphate  (cytosol)
   Genes: g.207085.CDS.660

84. isotetradecanoyl-CDPdiacylglycerolsn-glycerol-3-phosphate 3-phosphatidyltransferase (PGSAI14)
   CDP-1,2-diisotetradecanoylglycerol (12-methyl-tridecanoyl, iso-C14) + Glycerol 3-phosphate => CMP + H+ + Phosphatidylglycerophosphate (12-methyltridecanoyl, iso-C14)  (cytosol)
   Genes: g.207085.CDS.2843 or g.207085.CDS.1342

85. isopentadecanoyl-glycerol-3-phosphate O-acyltransferase (G3PATI15)
   Glycerol 3-phosphate + H+ + fa3coa,Iso-C15:0 CoA Isopentadecanoyl-CoA => 1-isopentadecanoyl-sn-glycerol 3-phosphate (13-methyl-tetradecanoyl, iso-C15) + CoA  (cytosol)
   Genes: g.207085.CDS.2712 and g.207085.CDS.2538

86. isopentadecanoyl-1-acylglycerol-3-phosphate O-acyltransferase (ACOAAGPATI15)
   1-isopentadecanoyl-sn-glycerol 3-phosphate (13-methyl-tetradecanoyl, iso-C15) + fa3coa,Iso-C15:0 CoA Isopentadecanoyl-CoA => CoA + H+ + 1,2-diisopentadecanoyl-sn-glycerol 3-phosphate (13-methyl-tetradecanoyl, iso-C15)  (cytosol)
   Genes: g.207085.CDS.1491 or g.207085.CDS.1234

87. isopentadecanoyl-phosphatidate cytidylyltransferase (DASYNI15)
   CTP + H+ + 1,2-diisopentadecanoyl-sn-glycerol 3-phosphate (13-methyl-tetradecanoyl, iso-C15) => CDP-1,2-diisopentadecanoylglycerol (13-methyl-tetradecanoyl, iso-C15) + Diphosphate  (cytosol)
   Genes: g.207085.CDS.660

88. isopentadecanoyl-CDPdiacylglycerolsn-glycerol-3-phosphate 3-phosphatidyltransferase (PGSAI15)
   CDP-1,2-diisopentadecanoylglycerol (13-methyl-tetradecanoyl, iso-C15) + Glycerol 3-phosphate => CMP + H+ + Phosphatidylglycerophosphate (13-methyltetradecanoyl, iso-C15)  (cytosol)
   Genes: g.207085.CDS.1342 or g.207085.CDS.2843

89. isohexadecanoyl-glycerol-3-phosphate O-acyltransferase (G3PATI16)
   Glycerol 3-phosphate + H+ + fa6coa,Iso-C16:0 CoA Isohexadecanoyl-CoA => 1-isohexadecanoyl-sn-glycerol 3-phosphate (14-methyl-pentadecanoyl, iso-C16) + CoA  (cytosol)
   Genes: g.207085.CDS.2712 and g.207085.CDS.2538

90. isohexadecanoyl-1-acylglycerol-3-phosphate O-acyltransferase (ACOAAGPATI16)
   1-isohexadecanoyl-sn-glycerol 3-phosphate (14-methyl-pentadecanoyl, iso-C16) + fa6coa,Iso-C16:0 CoA Isohexadecanoyl-CoA => CoA + H+ + 1,2-diisohexadecanoyl-sn-glycerol 3-phosphate (14-methyl-pentadecanoyl, iso-C16)  (cytosol)
   Genes: g.207085.CDS.1234 or g.207085.CDS.1491

91. isohexadecanoyl-phosphatidate cytidylyltransferase (DASYNI16)
   CTP + H+ + 1,2-diisohexadecanoyl-sn-glycerol 3-phosphate (14-methyl-pentadecanoyl, iso-C16) => CDP-1,2-diisohexadecanoylglycerol (14-methyl-pentadecanoyl, iso-C16) + Diphosphate  (cytosol)
   Genes: g.207085.CDS.660

92. isohexadecanoyl-CDPdiacylglycerolsn-glycerol-3-phosphate 3-phosphatidyltransferase (PGSAI16)
   CDP-1,2-diisohexadecanoylglycerol (14-methyl-pentadecanoyl, iso-C16) + Glycerol 3-phosphate => CMP + H+ + Phosphatidylglycerophosphate (14-methylpentadecanoyl, iso-C16)  (cytosol)
   Genes: g.207085.CDS.1342 or g.207085.CDS.2843

93. isoheptadecanoyl-glycerol-3-phosphate O-acyltransferase (G3PATI17)
   Glycerol 3-phosphate + fa11coa, Iso-C17:0 CoA Isoheptadecanoyl-CoA => 1-isoheptadecanoyl-sn-glycerol 3-phosphate (15-methyl-hexadecanoyl, iso-C17) + CoA  (cytosol)
   Genes: g.207085.CDS.2712 and g.207085.CDS.2538

94. isoheptadecanoyl-1-acylglycerol-3-phosphate O-acyltransferase (ACOAAGPATI17)
   1-isoheptadecanoyl-sn-glycerol 3-phosphate (15-methyl-hexadecanoyl, iso-C17) + fa11coa, Iso-C17:0 CoA Isoheptadecanoyl-CoA => CoA + 1,2-diisoheptadecanoyl-sn-glycerol 3-phosphate (15-methyl-hexadecanoyl, iso-C17)  (cytosol)
   Genes: g.207085.CDS.1491 or g.207085.CDS.1234

95. isoheptadecanoyl-phosphatidate cytidylyltransferase (DASYNI17)
   CTP + H+ + 1,2-diisoheptadecanoyl-sn-glycerol 3-phosphate (15-methyl-hexadecanoyl, iso-C17) => CDP-1,2-diisoheptadecanoylglycerol (15-methyl-hexadecanoyl, iso-C17) + Diphosphate  (cytosol)
   Genes: g.207085.CDS.660

96. isoheptadecanoyl-CDPdiacylglycerolsn-glycerol-3-phosphate 3-phosphatidyltransferase (PGSAI17)
   CDP-1,2-diisoheptadecanoylglycerol (15-methyl-hexadecanoyl, iso-C17) + Glycerol 3-phosphate => CMP + H+ + Phosphatidylglycerophosphate (15-methyl-hexadecanoyl, iso-C17)  (cytosol)
   Genes: g.207085.CDS.1342 or g.207085.CDS.2843

97. isoheptadecanoyl-Phosphatidylglycerophosphate phosphohydrolase (PGPPI17)
   H2O + Phosphatidylglycerophosphate (15-methyl-hexadecanoyl, iso-C17) => Phosphatidylglycerol (15-methyl-hexadecanoyl, iso-C17) + phosphate  (cytosol)
   Genes: unknown gene

98. isoheptadecanoyl-CDPdiacylglycerol-serine O-phosphatidyltransferase (PSSAI17)
   CDP-1,2-diisoheptadecanoylglycerol (15-methyl-hexadecanoyl, iso-C17) + L-serine => CMP + H+ + Phosphatidylserine (15-methyl-hexadecanoyl, iso-C17)  (cytosol)
   Genes: unknown gene

99. isoheptadecanoyl-phosphatidylserine decarboxylase (PSDI17)
   H+ + Phosphatidylserine (15-methyl-hexadecanoyl, iso-C17) => CO2 + Phosphatidylethanolamine (15-methyl-hexadecanoyl, iso-C17)  (cytosol)
   Genes: unknown gene

100. isoheptadecanoyl-phosphatidic acid phosphatase (PAI17P)
   H2O + 1,2-diisoheptadecanoyl-sn-glycerol 3-phosphate (15-methyl-hexadecanoyl, iso-C17) => 1,2-Diisoheptadecanoyl-sn-glycerol + phosphate  (cytosol)

101. isoheptadecanoyl-Diacylglycerol kinase (IHDGK)
   1,2-Diisoheptadecanoyl-sn-glycerol + ATP => ADP + H+ + 1,2-diisoheptadecanoyl-sn-glycerol 3-phosphate (15-methyl-hexadecanoyl, iso-C17)  (cytosol)
   Genes: g.207085.CDS.2394

102. glycerol-3-phosphate cytidylyltransferase (G3PCT), EC 2.7.7.39
   CTP + Glycerol 3-phosphate + H+ => CDPglycerol + Diphosphate  (cytosol)
   Genes: unknown gene

103. glycerol 3 phosphate dehydrogenase FAD irreversible (G3PD8i)
   FAD + Glycerol 3-phosphate => Dihydroxyacetone phosphate + FADH2  (cytosol)
   Genes: g.207085.CDS.3247 or g.207085.CDS.3341 or g.207085.CDS.3623

104. Phosphatidylserine syntase (n-C18:0) (PSSA180), EC 2.7.8.8
   CDP-1,2-dioctadecanoylglycerol + L-serine => CMP + H+ + phosphatidylserine (dioctadecanoyl, n-C18:0)  (cytosol)
   Genes: unknown gene

105. Phosphatidylserine decarboxylase (n-C18:0) (PSD180), EC 4.1.1.65
   H+ + phosphatidylserine (dioctadecanoyl, n-C18:0) => CO2 + phosphatidylethanolamine (dioctadecanoyl, n-C18:0)  (cytosol)
   Genes: unknown gene

106. apolipoprotein N acyl transferase (APAT)
   Acetyl-CoA + H2O + 2,3,4,5-Tetrahydrodipicolinate <=> N Acetyl L 2 amino 6 oxopimelate + CoA  (cytosol)
   Genes: g.207085.CDS.3461

107. diacylglycerol kinase (n-C12:0) (DAGK120)
   1,2-Diacyl-sn-glycerol (didodecanoyl, n-C12:0) + ATP => ADP + H+ + 1,2-didodecanoyl-sn-glycerol 3-phosphate  (cytosol)
   Genes: g.207085.CDS.2394

108. diacylglycerol kinase (n-C14:0) (DAGK140)
   1,2-Diacyl-sn-glycerol (ditetradecanoyl, n-C14:0) + ATP => ADP + H+ + 1,2-ditetradecanoyl-sn-glycerol 3-phosphate  (cytosol)
   Genes: g.207085.CDS.2394

109. diacylglycerol kinase (n-C14:1) (DAGK141)
   1,2-Diacyl-sn-glycerol (ditetradec-7-enoyl, n-C14:1) + ATP => ADP + H+ + 1,2-ditetradec-7-enoyl-sn-glycerol 3-phosphate  (cytosol)
   Genes: g.207085.CDS.2394

110. diacylglycerol kinase (n-C16:0) (DAGK160), EC 2.7.1.107
   1,2-Diacyl-sn-glycerol (dihexadecanoyl, n-C16:0) + ATP => ADP + H+ + 1,2-dihexadecanoyl-sn-glycerol 3-phosphate  (cytosol)
   Genes: g.207085.CDS.2394

111. diacylglycerol kinase (n-C16:1) (DAGK161)
   1,2-Diacyl-sn-glycerol (dihexadec-9-enoyl, n-C16:1) + ATP => ADP + H+ + 1,2-dihexadec-9-enoyl-sn-glycerol 3-phosphate  (cytosol)
   Genes: g.207085.CDS.2394

112. diacylglycerol kinase (n-C18:0) (DAGK180)
   1,2-Diacyl-sn-glycerol (dioctadecanoyl, n-C18:0) + ATP => ADP + H+ + 1,2-dioctadecanoyl-sn-glycerol 3-phosphate  (cytosol)
   Genes: g.207085.CDS.2394

113. diacylglycerol kinase (n-C18:1) (DAGK181)
   1,2-Diacyl-sn-glycerol (dioctadec-11-enoyl, n-C18:1) + ATP => ADP + H+ + 1,2-dioctadec-11-enoyl-sn-glycerol 3-phosphate  (cytosol)
   Genes: g.207085.CDS.2394

114. Glycerophosphodiester Phosphodiesterase (Glycerophosphocholine) (GPDDA1), EC 3.1.4.2, 3.1.4.46
   sn-Glycero-3-phosphocholine + H2O => Choline + Glycerol 3-phosphate + H+  (cytosol)
   Genes: g.207085.CDS.3564 or g.207085.CDS.996

115. anteisopentadecanoyl-Diacylglycerol kinase (IAPDGK)
   1,2-Dianteisopentadecanoyl-sn-glycerol + ATP => ADP + H+ + 1,2-dianteisopentadecanoyl-sn-glycerol 3-phosphate (12-methyl-tetradecanoyl, anteiso-C15)  (cytosol)
   Genes: g.207085.CDS.2394

116. isohexadecanoyl-Diacylglycerol kinase (IHXDGK)
   1,2-Diisohexadecanoyl-sn-glycerol + ATP => ADP + H+ + 1,2-diisohexadecanoyl-sn-glycerol 3-phosphate (14-methyl-pentadecanoyl, iso-C16)  (cytosol)
   Genes: g.207085.CDS.2394

117. isopentadecanoyl-Diacylglycerol kinase (IPDGK)
   1,2-Diisopentadecanoyl-sn-glycerol + ATP => ADP + H+ + 1,2-diisopentadecanoyl-sn-glycerol 3-phosphate (13-methyl-tetradecanoyl, iso-C15)  (cytosol)
   Genes: g.207085.CDS.2394

118. isotetradecanoyl-Diacylglycerol kinase (ITDGK)
   1,2-Diisotetradecanoyl-sn-glycerol + ATP => ADP + H+ + 1,2-diisotetradecanoyl-sn-glycerol 3-phosphate (12-methyl-tridecanoyl, iso-C14)  (cytosol)
   Genes: g.207085.CDS.2394

119. Lysophospholipase L1 (2-acylglycerophosphoethanolamine, n-C12:0) (LPLIPAL1E120)
   1-Acyl-sn-glycero-3-phosphoethanolamine (n-C12:0) + H2O => laurate + sn-Glycero-3-phosphoethanolamine + H+  (cytosol)
   Genes: g.207085.CDS.2415 or g.207085.CDS.1163 or g.207085.CDS.3746 or g.207085.CDS.1566

120. Glycerophosphodiester phosphodiesterase (Glycerophosphoethanolamine) (GPDDA2), EC 3.1.4.2, 3.1.4.46
   sn-Glycero-3-phosphoethanolamine + H2O => Ethanolamine + Glycerol 3-phosphate + H+  (cytosol)
   Genes: g.207085.CDS.996 or g.207085.CDS.3564

121. Lysophospholipase L1 (2-acylglycerophosphoethanolamine, n-C14:0) (LPLIPAL1E140)
   1-Acyl-sn-glycero-3-phosphoethanolamine (n-C14:0) + H2O => sn-Glycero-3-phosphoethanolamine + H+ + tetradecanoate (n-C14:0)  (cytosol)
   Genes: g.207085.CDS.2415 or g.207085.CDS.1163 or g.207085.CDS.3746 or g.207085.CDS.1566

122. Lysophospholipase L1 (2-acylglycerophosphoethanolamine, n-C14:1) (LPLIPAL1E141)
   1-Acyl-sn-glycero-3-phosphoethanolamine (n-C14:1) + H2O => sn-Glycero-3-phosphoethanolamine + H+ + tetradecenoate (n-C14:1)  (cytosol)
   Genes: g.207085.CDS.1163 or g.207085.CDS.2415 or g.207085.CDS.1566 or g.207085.CDS.3746

123. Lysophospholipase L1 (2-acylglycerophosphoethanolamine, n-C16:0) (LPLIPAL1E160)
   1-Acyl-sn-glycero-3-phosphoethanolamine (n-C16:0) + H2O => sn-Glycero-3-phosphoethanolamine + H+ + Hexadecanoate (n-C16:0)  (cytosol)
   Genes: g.207085.CDS.1566 or g.207085.CDS.3746 or g.207085.CDS.1163 or g.207085.CDS.2415

124. Lysophospholipase L1 (2-acylglycerophosphoethanolamine, n-C16:1) (LPLIPAL1E161)
   1-Acyl-sn-glycero-3-phosphoethanolamine (n-C16:1) + H2O => sn-Glycero-3-phosphoethanolamine + H+ + Hexadecenoate (n-C16:1)  (cytosol)
   Genes: g.207085.CDS.2415 or g.207085.CDS.1163 or g.207085.CDS.3746 or g.207085.CDS.1566

125. Lysophospholipase L1 (2-acylglycerophosphoethanolamine, n-C18:0) (LPLIPAL1E180)
   1-Acyl-sn-glycero-3-phosphoethanolamine (n-C18:0) + H2O => sn-Glycero-3-phosphoethanolamine + H+ + octadecanoate (n-C18:0)  (cytosol)
   Genes: g.207085.CDS.1163 or g.207085.CDS.2415 or g.207085.CDS.1566 or g.207085.CDS.3746

126. Lysophospholipase L1 (2-acylglycerophosphoethanolamine, n-C18:1) (LPLIPAL1E181)
   1-Acyl-sn-glycero-3-phosphoethanolamine (n-C18:1) + H2O => sn-Glycero-3-phosphoethanolamine + H+ + octadecenoate (n-C18:1)  (cytosol)
   Genes: g.207085.CDS.3746 or g.207085.CDS.1566 or g.207085.CDS.2415 or g.207085.CDS.1163

127. Lysophospholipase L1 (2-acylglycerophosphoglycerol, n-C12:0) (LPLIPAL1G120)
   1-Acyl-sn-glycero-3-phosphoglycerol (n-C12:0) + H2O => laurate + Glycerophosphoglycerol + H+  (cytosol)
   Genes: g.207085.CDS.1163 or g.207085.CDS.2415 or g.207085.CDS.1566 or g.207085.CDS.3746

128. Glycerophosphodiester phosphodiesterase (Glycerophosphoglycerol) (GPDDA4), EC 3.1.4.46
   Glycerophosphoglycerol + H2O => Glycerol 3-phosphate + Glycerol + H+  (cytosol)
   Genes: g.207085.CDS.996 or g.207085.CDS.3564

129. Lysophospholipase L1 (2-acylglycerophosphoglycerol, n-C14:0) (LPLIPAL1G140)
   1-Acyl-sn-glycero-3-phosphoglycerol (n-C14:0) + H2O => Glycerophosphoglycerol + H+ + tetradecanoate (n-C14:0)  (cytosol)
   Genes: g.207085.CDS.1163 or g.207085.CDS.2415 or g.207085.CDS.1566 or g.207085.CDS.3746

130. Lysophospholipase L1 (2-acylglycerophosphoglycerol, n-C14:1) (LPLIPAL1G141)
   1-Acyl-sn-glycero-3-phosphoglycerol (n-C14:1) + H2O => Glycerophosphoglycerol + H+ + tetradecenoate (n-C14:1)  (cytosol)
   Genes: g.207085.CDS.3746 or g.207085.CDS.1566 or g.207085.CDS.2415 or g.207085.CDS.1163

131. Lysophospholipase L1 (2-acylglycerophosphoglycerol, n-C16:0) (LPLIPAL1G160)
   1-Acyl-sn-glycero-3-phosphoglycerol (n-C16:0) + H2O => Glycerophosphoglycerol + H+ + Hexadecanoate (n-C16:0)  (cytosol)
   Genes: g.207085.CDS.2415 or g.207085.CDS.1163 or g.207085.CDS.3746 or g.207085.CDS.1566

132. Lysophospholipase L1 (2-acylglycerophosphoglycerol, n-C16:1) (LPLIPAL1G161)
   1-Acyl-sn-glycero-3-phosphoglycerol (n-C16:1) + H2O => Glycerophosphoglycerol + H+ + Hexadecenoate (n-C16:1)  (cytosol)
   Genes: g.207085.CDS.3746 or g.207085.CDS.1566 or g.207085.CDS.2415 or g.207085.CDS.1163

133. Lysophospholipase L1 (2-acylglycerophosphoglycerol, n-C18:0) (LPLIPAL1G180)
   1-Acyl-sn-glycero-3-phosphoglycerol (n-C18:0) + H2O => Glycerophosphoglycerol + H+ + octadecanoate (n-C18:0)  (cytosol)
   Genes: g.207085.CDS.1566 or g.207085.CDS.3746 or g.207085.CDS.1163 or g.207085.CDS.2415

134. Lysophospholipase L1 (2-acylglycerophosphoglycerol, n-C18:1) (LPLIPAL1G181)
   1-Acyl-sn-glycero-3-phosphoglycerol (n-C18:1) + H2O => Glycerophosphoglycerol + H+ + octadecenoate (n-C18:1)  (cytosol)
   Genes: g.207085.CDS.2415 or g.207085.CDS.1163 or g.207085.CDS.3746 or g.207085.CDS.1566

135. Lysophospholipase L2 (2-acylglycerophosphotidate, n-C12:0) (LPLIPAL2A120), EC 3.1.1.5
   2-dodecanoyl-sn-glycerol 3-phosphate + H2O => laurate + Glycerol 3-phosphate + 2 H+  (cytosol)
   Genes: g.207085.CDS.3746 or g.207085.CDS.1566 or g.207085.CDS.2415 or g.207085.CDS.1163

136. Lysophospholipase L2 (2-acylglycerophosphotidate, n-C14:0) (LPLIPAL2A140), EC 3.1.1.5
   2-tetradecanoyl-sn-glycerol 3-phosphate + H2O => Glycerol 3-phosphate + 2 H+ + tetradecanoate (n-C14:0)  (cytosol)
   Genes: g.207085.CDS.1566 or g.207085.CDS.3746 or g.207085.CDS.1163 or g.207085.CDS.2415

137. Lysophospholipase L2 (2-acylglycerophosphotidate, n-C14:1) (LPLIPAL2A141), EC 3.1.1.5
   2-tetradec-7-enoyl-sn-glycerol 3-phosphate + H2O => Glycerol 3-phosphate + 2 H+ + tetradecenoate (n-C14:1)  (cytosol)
   Genes: g.207085.CDS.1163 or g.207085.CDS.2415 or g.207085.CDS.1566 or g.207085.CDS.3746

138. Lysophospholipase L2 (2-acylglycerophosphotidate, n-C16:0) (LPLIPAL2A160), EC 3.1.1.5
   2-hexadecanoyl-sn-glycerol 3-phosphate + H2O => Glycerol 3-phosphate + 2 H+ + Hexadecanoate (n-C16:0)  (cytosol)
   Genes: g.207085.CDS.1566 or g.207085.CDS.3746 or g.207085.CDS.1163 or g.207085.CDS.2415

139. Lysophospholipase L2 (2-acylglycerophosphotidate, n-C16:1) (LPLIPAL2A161)
   2-hexadec-9-enoyl-sn-glycerol 3-phosphate + H2O => Glycerol 3-phosphate + 2 H+ + Hexadecenoate (n-C16:1)  (cytosol)
   Genes: g.207085.CDS.1163 or g.207085.CDS.2415 or g.207085.CDS.1566 or g.207085.CDS.3746

140. Lysophospholipase L2 (2-acylglycerophosphotidate, n-C18:0) (LPLIPAL2A180), EC 3.1.1.5
   2-octadecanoyl-sn-glycerol 3-phosphate + H2O => Glycerol 3-phosphate + 2 H+ + octadecanoate (n-C18:0)  (cytosol)
   Genes: g.207085.CDS.1163 or g.207085.CDS.2415 or g.207085.CDS.1566 or g.207085.CDS.3746

141. Lysophospholipase L2 (2-acylglycerophosphotidate, n-C18:1) (LPLIPAL2A181)
   2-octadec-11-enoyl-sn-glycerol 3-phosphate + H2O => Glycerol 3-phosphate + 2 H+ + octadecenoate (n-C18:1)  (cytosol)
   Genes: g.207085.CDS.1163 or g.207085.CDS.2415 or g.207085.CDS.1566 or g.207085.CDS.3746

142. Lysophospholipase L2 (2-acylglycerophosphoethanolamine, n-C12:0) (LPLIPAL2E120)
   2-Acyl-sn-glycero-3-phosphoethanolamine (n-C12:0) + H2O => laurate + sn-Glycero-3-phosphoethanolamine + H+  (cytosol)
   Genes: g.207085.CDS.1566 or g.207085.CDS.3746 or g.207085.CDS.1163 or g.207085.CDS.2415

143. Lysophospholipase L2 (2-acylglycerophosphoethanolamine, n-C14:0) (LPLIPAL2E140)
   2-Acyl-sn-glycero-3-phosphoethanolamine (n-C14:0) + H2O => sn-Glycero-3-phosphoethanolamine + H+ + tetradecanoate (n-C14:0)  (cytosol)
   Genes: g.207085.CDS.1566 or g.207085.CDS.3746 or g.207085.CDS.1163 or g.207085.CDS.2415

144. Lysophospholipase L2 (2-acylglycerophosphoethanolamine, n-C14:1) (LPLIPAL2E141)
   2-Acyl-sn-glycero-3-phosphoethanolamine (n-C14:1) + H2O => sn-Glycero-3-phosphoethanolamine + H+ + tetradecenoate (n-C14:1)  (cytosol)
   Genes: g.207085.CDS.1566 or g.207085.CDS.3746 or g.207085.CDS.1163 or g.207085.CDS.2415

145. Lysophospholipase L2 (2-acylglycerophosphoethanolamine, n-C16:0) (LPLIPAL2E160), EC 3.1.1.5
   2-Acyl-sn-glycero-3-phosphoethanolamine (n-C16:0) + H2O => sn-Glycero-3-phosphoethanolamine + H+ + Hexadecanoate (n-C16:0)  (cytosol)
   Genes: g.207085.CDS.1163 or g.207085.CDS.2415 or g.207085.CDS.1566 or g.207085.CDS.3746

146. Lysophospholipase L2 (2-acylglycerophosphoethanolamine, n-C16:1) (LPLIPAL2E161)
   2-Acyl-sn-glycero-3-phosphoethanolamine (n-C16:1) + H2O => sn-Glycero-3-phosphoethanolamine + H+ + Hexadecenoate (n-C16:1)  (cytosol)
   Genes: g.207085.CDS.2415 or g.207085.CDS.1163 or g.207085.CDS.3746 or g.207085.CDS.1566

147. Lysophospholipase L2 (2-acylglycerophosphoethanolamine, n-C18:0) (LPLIPAL2E180), EC 3.1.1.5
   2-Acyl-sn-glycero-3-phosphoethanolamine (n-C18:0) + H2O => sn-Glycero-3-phosphoethanolamine + H+ + octadecanoate (n-C18:0)  (cytosol)
   Genes: g.207085.CDS.2415 or g.207085.CDS.1163 or g.207085.CDS.3746 or g.207085.CDS.1566

148. Lysophospholipase L2 (2-acylglycerophosphoethanolamine, n-C18:1) (LPLIPAL2E181)
   2-Acyl-sn-glycero-3-phosphoethanolamine (n-C18:1) + H2O => sn-Glycero-3-phosphoethanolamine + H+ + octadecenoate (n-C18:1)  (cytosol)
   Genes: g.207085.CDS.3746 or g.207085.CDS.1566 or g.207085.CDS.2415 or g.207085.CDS.1163

149. Lysophospholipase L2 (2-acylglycerophosphoglycerol, n-C12:0) (LPLIPAL2G120)
   2-Acyl-sn-glycero-3-phosphoglycerol (n-C12:0) + H2O => laurate + Glycerophosphoglycerol + H+  (cytosol)
   Genes: g.207085.CDS.1566 or g.207085.CDS.3746 or g.207085.CDS.1163 or g.207085.CDS.2415

150. Lysophospholipase L2 (2-acylglycerophosphoglycerol, n-C14:0) (LPLIPAL2G140)
   2-Acyl-sn-glycero-3-phosphoglycerol (n-C14:0) + H2O => Glycerophosphoglycerol + H+ + tetradecanoate (n-C14:0)  (cytosol)
   Genes: g.207085.CDS.1163 or g.207085.CDS.2415 or g.207085.CDS.1566 or g.207085.CDS.3746

151. Lysophospholipase L2 (2-acylglycerophosphoglycerol, n-C14:1) (LPLIPAL2G141)
   2-Acyl-sn-glycero-3-phosphoglycerol (n-C14:1) + H2O => Glycerophosphoglycerol + H+ + tetradecenoate (n-C14:1)  (cytosol)
   Genes: g.207085.CDS.3746 or g.207085.CDS.1566 or g.207085.CDS.2415 or g.207085.CDS.1163

152. Lysophospholipase L2 (2-acylglycerophosphoglycerol, n-C16:0) (LPLIPAL2G160)
   2-Acyl-sn-glycero-3-phosphoglycerol (n-C16:0) + H2O => Glycerophosphoglycerol + H+ + Hexadecanoate (n-C16:0)  (cytosol)
   Genes: g.207085.CDS.1163 or g.207085.CDS.2415 or g.207085.CDS.1566 or g.207085.CDS.3746

153. Lysophospholipase L2 (2-acylglycerophosphoglycerol, n-C16:1) (LPLIPAL2G161)
   2-Acyl-sn-glycero-3-phosphoglycerol (n-C16:1) + H2O => Glycerophosphoglycerol + H+ + Hexadecenoate (n-C16:1)  (cytosol)
   Genes: g.207085.CDS.2415 or g.207085.CDS.1163 or g.207085.CDS.3746 or g.207085.CDS.1566

154. Lysophospholipase L2 (2-acylglycerophosphoglycerol, n-C18:0) (LPLIPAL2G180)
   2-Acyl-sn-glycero-3-phosphoglycerol (n-C18:0) + H2O => Glycerophosphoglycerol + H+ + octadecanoate (n-C18:0)  (cytosol)
   Genes: g.207085.CDS.1566 or g.207085.CDS.3746 or g.207085.CDS.1163 or g.207085.CDS.2415

155. Lysophospholipase L2 (2-acylglycerophosphoglycerol, n-C18:1) (LPLIPAL2G181)
   2-Acyl-sn-glycero-3-phosphoglycerol (n-C18:1) + H2O => Glycerophosphoglycerol + H+ + octadecenoate (n-C18:1)  (cytosol)
   Genes: g.207085.CDS.3746 or g.207085.CDS.1566 or g.207085.CDS.2415 or g.207085.CDS.1163

156. Phosphoethanolamine Cytidyltransferase (PETHCT), EC 2.7.7.14
   CTP + O-phosphonatoethanaminium(1-) + H+ => CDP-ethanolamine(1-) + Diphosphate  (cytosol)
   Genes: g.207085.CDS.2013